One subsystem of CP063780 (sDiegoMart/coralme), a genome-scale metabolic model of an organism or community that the file does not name: 10 reactions and 9 genes.
The model file names no subsystems; reactions are grouped by the subsystem or pathway that their identifiers have in BiGG, VMH, KEGG or MetaCyc, so a group may be only a fragment of its pathway.

- D-Glucose 6-phosphate <-> Beta D glucose 6 phosphate in the cytosol. Glucose 6 phosphate isomerase (EC 5.1.3.15, 5.3.1.9), encoded by G_PA14_62620.
- NADP+ + Beta D glucose 6 phosphate -> H+ + NADPH + 6-phospho-D-glucono-1,5-lactone in the cytosol. Beta-D-Glucose-6-phosphate NADP+ 1-oxoreductase (EC 1.1.1.363, 1.1.1.49), encoded by G_PA14_23070.
- H2O + 6-phospho-D-glucono-1,5-lactone -> H+ + 6-Phospho-D-gluconate in the cytosol. 6-phosphogluconolactonase (EC 3.1.1.31), encoded by G_PA14_23080.
- 6-Phospho-D-gluconate -> H2O + 2-Dehydro-3-deoxy-D-gluconate 6-phosphate in the cytosol. 6-phosphogluconate dehydratase (EC 4.2.1.12), encoded by G_PA14_22910.
- 2-Dehydro-3-deoxy-D-gluconate 6-phosphate -> Pyruvate + Glyceraldehyde 3-phosphate in the cytosol. 2-dehydro-3-deoxy-phosphogluconate aldolase (EC 4.1.2.14, 4.1.2.55, 4.1.3.42), encoded by G_PA14_23090.
- Glyceraldehyde 3-phosphate + Sedoheptulose 7-phosphate <-> D-Fructose 6-phosphate + D-Erythrose 4-phosphate in the cytosol. Transaldolase (EC 2.2.1.2), encoded by G_PA14_27960.
- D-Erythrose 4-phosphate + D-Xylulose 5-phosphate <-> D-Fructose 6-phosphate + Glyceraldehyde 3-phosphate in the cytosol. Transketolase (EC 2.2.1.1), encoded by G_PA14_07130.
- Alpha-D-Ribose 5-phosphate + D-Xylulose 5-phosphate <-> Glyceraldehyde 3-phosphate + Sedoheptulose 7-phosphate in the cytosol. Transketolase (EC 2.2.1.1), encoded by G_PA14_07130.
- Alpha-D-Ribose 5-phosphate <-> D-Ribulose 5-phosphate in the cytosol. Ribose-5-phosphate isomerase (EC 5.3.1.6), encoded by G_PA14_04310.
- D-Ribulose 5-phosphate <-> D-Xylulose 5-phosphate in the cytosol. Ribulose 5-phosphate 3-epimerase (EC 5.1.3.1), encoded by G_PA14_07910.

Subsystem: Pentose phosphate pathway